Eicosanoid metabolism in Homo sapiens
Subsystem of Th2_Cell_SpecificModel (HelikarLab/COMO), a genome-scale metabolic model of Homo sapiens. It holds 57 reactions and 12 genes.

- H2O + Thromboxane A2 <-> 9S,11,15S-Trihydroxy-Thromboxa-5Z,13E-Dien-1-Oic Acid in the endoplasmic_reticulum. HMR 1315, no gene assigned.
- 6-Oxo-Prostaglandin F1Alpha <-> H2O + Prostaglandin I2 in the cytoplasm. HMR 1318, no gene assigned.
- Prostaglandin-A2 + H2O <-> Prostaglandin E2 in the cytoplasm. HMR 1321 (EC 4.2.1.-), encoded by RPP14 or SCARF2.
- H+ + NADPH + Prostaglandin E2 -> NADP+ + Prostaglandin F2Alpha in the cytoplasm. Carbonyl Reductase [NADPH] 1 (EC 1.1.1.197), encoded by CBR1. multiple EC EC 1.1.1.189 EC 1.1.1.197 NJ
- NAD+ + Prostaglandin F2Alpha <-> 15-Keto-Prostaglandin F2A + H+ + NADH in the cytoplasm. Formation of 15-Keto-Prostaglandin F2A (EC 1.1.1.141, 1.1.1.196), encoded by HPGD. smiley solution for gap filling
- NADP+ + Prostaglandin F2Alpha <-> H+ + NADPH + Prostaglandin H2 in the cytoplasm. Prostaglandin-F Synthase (EC 1.1.1.188), no gene assigned.
- Prostaglandin H2 -> Prostaglandin E2 in the cytoplasm. Prostaglandin-E Synthase (EC 5.3.99.3), encoded by PTGES3 or PTGES2 or PTGES.
- Prostaglandin E2 <-> Prostaglandin-B2 + H2O in the cytoplasm. RE2069, no gene assigned.
- Prostaglandin-C2 <-> Prostaglandin-B2 in the cytoplasm. Prostaglandin-A1 Delta-Isomerase (EC 5.3.3.9), no gene assigned.
- Prostaglandin H2 <-> Malonic Dialdehyde + (12S)-12-hydroxyheptadeca-5,8,10-trienoic acid (12S-HHT) + 2 H+ in the cytoplasm. Thromboxane-A Synthase (EC 5.3.99.5), no gene assigned.
- Delta12-Prostaglandin J2 <-> Prostaglandin J2 in the cytoplasm. HMR 1373, no gene assigned.
- Prostaglandin J2 + H2O <-> Prostaglandin D2 in the cytoplasm. HMR 1332 (EC 1.1.1.184, 1.1.1.189), no gene assigned.
- Prostaglandin D2 <-> 15-Deoxy-Pgd2 + H2O in the cytoplasm. RE3422 (EC 1.4.3.6), no gene assigned.
- Prostaglandin J2 <-> 15-Deoxy-Prostaglandin J2 + H2O in the cytoplasm. RE2080, no gene assigned.
- Delta12-Prostaglandin J2 <-> 15-Deoxy-Prostaglandin J2 + H2O in the cytoplasm. RE3423 (EC 1.4.3.6), no gene assigned.
- H2O + Leukotriene C4 <-> Glycine + Leukotriene F4 in the cytoplasm. Leukotriene C4 Carboxypeptidase (EC 2.3.2.2), no gene assigned. Converts leukotriene C4 (LTC4) to leukotriene F4 (LTF4). NJ
- H2O + Leukotriene D4 <-> Glycine + Leukotriene E4 in the cytoplasm. Leukotriene D4 Dipeptidase (EC 3.4.14.6), no gene assigned. Converts leukotriene D4 (LTD4) to leukotriene E4 (LTE4). unknown compartmentalization, cytosolic by default NJ
- L-Glutamate + Leukotriene E4 <-> H2O + Leukotriene F4 in the cytoplasm. Gamma-Glutamyltransferase (EC 2.3.2.2), no gene assigned. Converts leukotriene E4 (LTE4) to leukotriene D4 (LTE4). NJ
- W-Hydroxyl Leukotriene B4 + NADPH + 1.5 Oxygen -> 2 H2O + W-Carboxy Leukotriene B4 + NADP+ in the endoplasmic_reticulum. Cytochrome P450 Leukotriene B4, no gene assigned. further oxidation of omega hydroxy LTB4 (leukotriene B4) stoichiometry inferrered - explicity primary literature refs not found NJ
- 20-Oxo-Leukotriene B4 + H2O + NAD+ <-> 2 H+ + W-Carboxy Leukotriene B4 + NADH in the endoplasmic_reticulum. Aldehyde Dehydrogenase (NAD+) (EC 1.2.1.3), encoded by ALDH3A2 or ALDH3A1.
- Prostaglandin H2 <-> Prostaglandin E2 in the endoplasmic_reticulum. Prostaglandin E Synthase (EC 5.3.99.3), encoded by PTGES2 or PTGES.
- Anandamide + H2O <-> Arachidonate + Ethanolamine in the cytoplasm. RE1978, no gene assigned.
- Prostaglandin E2 <-> Prostaglandin-A2 + H2O in the mitochondrion. RE2078, no gene assigned.
- Prostaglandin D2 <-> Prostaglandin J2 + H2O in the endoplasmic_reticulum. RE2079, no gene assigned.
- Prostaglandin J2 <-> Delta12-Prostaglandin J2 in the endoplasmic_reticulum. RE3421, no gene assigned.
- Prostaglandin D2 <-> Delta12-Prostaglandin J2 + H2O in the endoplasmic_reticulum. RE3524 (EC 3.3.2.6), no gene assigned.
- H2O + Prostaglandin I2 <-> 6-Oxo-Prostaglandin F1Alpha in the endoplasmic_reticulum. RE2958, no gene assigned.
- Leukotriene B4 + NAD+ <-> 12-Oxo-Leukotriene B4 + H+ + NADH in the cytoplasm. Carbonyl Reductase (NADPH) (EC 1.1.1.184), encoded by CBR3 or CBR1.
- 12-Oxo-Leukotriene B4 + H+ + NADH <-> 10,11-Dihydro-12-Oxo-Ltb4 + NAD+ in the cytoplasm. RE3430 (EC 1.4.3.6), encoded by CBR1.
- 10,11-Dihydro-12-Oxo-Ltb4 + H+ + NADPH <-> 10,11-Dihydro-Leukotriene B4 + NADP+ in the cytoplasm. Carbonyl Reductase (NADPH) (EC 1.1.1.184), encoded by CBR3 or CBR1.
- 10,11-Dihydro-Leukotriene B4 <-> 10,11-Dihydro-12-Epi-Leukotriene B4 in the cytoplasm. RE3431 (EC 2.5.1.10), no gene assigned.
- 10,11-Dihydro-12-Epi-Leukotriene B4 + H+ + NADPH + Oxygen -> 20-Oh-10,11-Dihydro-Leukotriene B4 + H2O + NADP+ in the cytoplasm. Leukotriene-B4 20-Monooxygenase (EC 1.14.13.30), no gene assigned.
- 20-Oh-10,11-Dihydro-Leukotriene B4 + H+ + NADPH + Oxygen -> 10,11-Dihydro-20-Dihydroxy-Leukotriene B4 + H2O + NADP+ in the cytoplasm. Leukotriene-B4 20-Monooxygenase (EC 1.14.13.30), no gene assigned.
- 10,11-Dihydro-20-Dihydroxy-Leukotriene B4 + H+ + NADPH + Oxygen -> 10,11-Dihydro-20-Trihydroxy-Leukotriene B4 + H2O + NADP+ in the cytoplasm. Leukotriene-B4 20-Monooxygenase (EC 1.14.13.30), no gene assigned.
- 10,11-Dihydro-20-Trihydroxy-Leukotriene B4 <-> 20-COOH-10,11-Dihydro-Leukotriene B4 + H2O + H+ in the cytoplasm. RE3437 (EC 2.3.1.16), no gene assigned.
- H+ + W-Carboxy Leukotriene B4 + NADPH <-> 20-COOH-10,11-Dihydro-Leukotriene B4 + NADP+ in the cytoplasm. Carbonyl Reductase (NADPH) (EC 1.1.1.184), encoded by CBR3 or CBR1.
- Leukotriene B4 + NAD+ <-> 12-Oxo-Leukotriene B4 + H+ + NADH in the mitochondrion. Carbonyl Reductase (NADPH) (EC 1.1.1.184), encoded by DHRS4.
- 12-Oxo-Leukotriene B4 + H+ + NADH <-> 10,11-Dihydro-12-Oxo-Ltb4 + NAD+ in the mitochondrion. RE3430 (EC 1.14.13.30), no gene assigned.
- 10,11-Dihydro-12-Oxo-Ltb4 + H+ + NADPH <-> 10,11-Dihydro-12-Epi-Leukotriene B4 + NADP+ in the mitochondrion. Carbonyl Reductase (NADPH) (EC 1.1.1.184), encoded by DHRS4.
- Leukotriene B4 + NAD+ <-> 12-Oxo-Leukotriene B4 + H+ + NADH in the peroxisome. Carbonyl Reductase (NADPH) (EC 1.1.1.184), encoded by DHRS4.
- 12-Oxo-Leukotriene B4 + H+ + NADH <-> 10,11-Dihydro-12-Oxo-Ltb4 + NAD+ in the peroxisome. RE3430 (EC 1.14.13.30), no gene assigned.
- 10,11-Dihydro-12-Oxo-Ltb4 + H+ + NADPH <-> 10,11-Dihydro-12-Epi-Leukotriene B4 + NADP+ in the peroxisome. Carbonyl Reductase (NADPH) (EC 1.1.1.184), encoded by DHRS4.
- W-Hydroxyl Leukotriene B4 + NAD+ <-> 20-Oxo-Leukotriene B4 + H+ + NADH in the endoplasmic_reticulum. Alcohol Dehydrogenase (EC 1.1.1.1), no gene assigned.
- 20-Oxo-Leukotriene B4 + H2O + NAD+ <-> 2 H+ + W-Carboxy Leukotriene B4 + NADH in the cytoplasm. Aldehyde Dehydrogenase (NAD+) (EC 1.2.1.3), encoded by ALDH9A1 or ALDH3A1.
- 6-Trans-Leukotriene B4 (5S,12R-Dihydroxy-6E,8E,10E,14Z-Eicosatetraenoic Acid) + NADP+ <-> 5-Oxo-6-Trans-Leukotriene B4 + H+ + NADPH in the cytoplasm. Carbonyl Reductase (NADPH) (EC 1.1.1.184), encoded by CBR3 or CBR1.
- Oxygen + Timnodonic Acid C20:5, N-3 -> 5-Hydroperoxy-Epa in the cytoplasm. Arachidonate 5-Lipoxygenase (EC 1.13.11.34), no gene assigned.
- 5-Hydroperoxy-Epa <-> Leukotriene A5 + H2O in the cytoplasm. RE3486 (EC 1.14.13.30), no gene assigned.
- Leukotriene A5 + H2O <-> Leukotriene B5 in the cytoplasm. Leukotriene-A4 Hydrolase (EC 3.3.2.6), no gene assigned.
- 5-Hydroperoxy-Epa + 2 H+ <-> (+-)-5-Hydroxy-6E,8Z,11Z,14Z,17Z-Eicosapentaenoic Acid + H2O in the cytoplasm. RE3493 (EC 1.3.3.6), no gene assigned.
- Oxygen + Timnodonic Acid C20:5, N-3 -> 15(S)-Hydroperoxy-Epe in the cytoplasm. Prostaglandin-Endoperoxide Synthase (EC 1.14.99.1), no gene assigned.
- 15S-Hydroperoxyeicosatetraenoate <-> 15(S)-(15R)-15-Hydroxyeicosa-5Z,8Z,11Z,13E,17Z-Pentaenoate + H2O in the cytoplasm. RE3490 (EC 3.1.2.2), no gene assigned.
- Prostaglandin H3 <-> Prostaglandin-E3 in the cytoplasm. Prostaglandin-E Synthase (EC 5.3.99.3), no gene assigned.
- Prostaglandin-A2 <-> Prostaglandin-C2 in the cytoplasm. RE3566 (EC 1.13.11.31), no gene assigned.
- H+ + W-Carboxy Leukotriene B4 + NADPH <-> 20-COOH-10,11-Dihydro-Leukotriene B4 + NADP+ in the peroxisome. Carbonyl Reductase (NADPH) (EC 1.1.1.184), encoded by DHRS4.
- H2O + Thromboxane A2 <-> Thromboxane B2 in the cytoplasm. Formation of Thromboxane B2, no gene assigned. smiley solution for gap filling
- NAD+ + Thromboxane B2 -> 11-Dehydrothromboxane B2 + H+ + NADH in the cytoplasm. NAD Dependent 11-Hydroxythromboxane B2 Dehydrogenase, no gene assigned.
- 11-Dehydrothromboxane B2 + H+ + NADH <-> 9S,11,15S-Trihydroxy-Thromboxa-5Z,13E-Dien-1-Oic Acid + NAD+ in the cytoplasm. HMR 1317 (EC 5.3.99.5), no gene assigned.